Glutamate metabolism in Oscillibacter sp KLE 1728
Subsystem of AGORA2 Oscillibacter sp KLE 1728, a genome-scale metabolic model of Oscillibacter sp KLE 1728, version 2.01. It holds 5 reactions and 11 genes.
Reactions are grouped by the subsystem they have in other AGORA2 strains.

- D-Glutamate <=> L-glutamate in the cytoplasm. glutamate racemase (EC 5.1.1.3), encoded by HMPREF1545_RS17445.
- ATP + L-glutamate + Ammonium => ADP + L-glutamine + H+ + phosphate in the cytoplasm. Glutamine Synthetase (EC 6.3.1.2), encoded by HMPREF1545_RS14570.
- L-glutamine + H2O => L-glutamate + Ammonium in the cytoplasm. glutaminase (EC 1.4.1.13, 1.4.7.1, 3.5.1.2, 3.5.1.38, 4.3.3.6, 6.3.4.2, 6.3.5.2, 6.3.5.4, 6.3.5.5), encoded by HMPREF1545_RS16095.
- L-glutamate + H2O + NADP+ <=> 2-Oxoglutarate + H+ + NADPH + Ammonium in the cytoplasm. glutamate dehydrogenase (NADP) (EC 1.4.1.4), encoded by HMPREF1545_RS06935 or HMPREF1545_RS16965 or HMPREF1545_RS15215 or HMPREF1545_RS06940.
- 2 L-glutamate + NADP+ <=> 2-Oxoglutarate + L-glutamine + H+ + NADPH in the cytoplasm. L-Glutamate:NADP+ oxidoreductase (transaminating) (EC 1.4.1.13), encoded by HMPREF1545_RS14580 and (HMPREF1545_RS02160 or HMPREF1545_RS08995 or HMPREF1545_RS14585).